One subsystem of AGORA2 Staphylococcus aureus subsp aureus T0131, a genome-scale metabolic model of Staphylococcus aureus subsp aureus T0131, version 2.01: 3 reactions and 4 genes.

1. prephenate dehydrogenase, EC 1.3.1.12
   Nicotinamide adenine dinucleotide + Prephenate -> 3-(4-hydroxyphenyl)pyruvate + Carbon dioxide + Nicotinamide adenine dinucleotide - reduced  (cytosol)
   Genes: 1006543.3.1331_15.peg

2. Tyrosine Transaminase, EC 2.6.1.1, 2.6.1.5, 2.6.1.57, 2.6.1.9
   2-Oxoglutarate + L-tyrosine <-> 3-(4-hydroxyphenyl)pyruvate + L-glutamate  (cytosol)
   Genes: 1006543.3.1908_21.peg or 1006543.3.727_17.peg

3. PrephenateNADP+ oxidoreductase(decarboxylating), EC 1.3.1.13
   Nicotinamide adenine dinucleotide phosphate + Prephenate -> 3-(4-hydroxyphenyl)pyruvate + Carbon dioxide + Nicotinamide adenine dinucleotide phosphate - reduced  (cytosol)
   Genes: SAT0131_RS07065

Subsystem: Tyrosine metabolism